Porphyrin and chlorophyll metabolism in Pseudomonas japonica
Subsystem of 256466.0 (lanl/friendlyNets), a genome-scale metabolic model of Pseudomonas japonica. It holds 40 reactions and 37 genes.
The model file names no subsystems; reactions are grouped by the subsystem or pathway that their identifiers have in BiGG, VMH, KEGG or MetaCyc, so a group may be only a fragment of its pathway.

- UroporphyrinogenI + 4 H+ → CoproporphyrinogenI + 4 CO2 in the cytosol. Uroporphyrinogen I carboxy-lyase (EC 4.1.1.37), encoded by SNS19876.1.
- Precorrin 2 + S-Adenosyl-L-methionine ⇌ Precorrin 3A + S-Adenosyl-homocysteine + H+ in the cytosol. S-Adenosyl-L-methionine:precorrin-4 C20-methyltransferase (EC 2.1.1.130), encoded by SNS98208.1.
- S-Adenosyl-L-methionine + Precorrin 5 + H2O ⇌ S-Adenosyl-homocysteine + Acetate + Precorrin 6A + 2 H+ in the cytosol. Precorrin 5 <=> Precorrin 6X (EC 2.1.1.152), encoded by SNS47226.1.
- Precorrin 4 + S-Adenosyl-L-methionine ⇌ S-Adenosyl-homocysteine + H+ + Precorrin 5 in the cytosol. S-adenosyl-L-methionine:precorrin-4 C11 methyltransferase (EC 2.1.1.133), encoded by SNS08940.1.
- S-Adenosyl-L-methionine + Cobalt-precorrin 5B ⇌ Cobalt-precorrin 6 + S-Adenosyl-homocysteine + H+ in the cytosol. S-adenosyl-L-methionine:cobalt-precorrin-5B (C1)-methyltransferase (EC 2.1.1.195), encoded by SNS98139.1.
- Precorrin 3B + S-Adenosyl-L-methionine ⇌ S-Adenosyl-homocysteine + 2 H+ + Precorrin 4 in the cytosol. S-Adenosyl-L-methionine:precorrin-3B C17-methyltransferase (EC 2.1.1.131), encoded by SNS98231.1.
- NADP + Precorrin 6B ⇌ NADPH + H+ + Precorrin 6A in the cytosol. precorrin-6Y:NADP+ oxidoreductase (EC 1.3.1.54), encoded by SNS98126.1.
- 2 5-Aminolevulinate → 2 H2O + H+ + Porphobilinogen in the cytosol. 5-aminolevulinate hydro-lyase (adding 5-aminolevulinate and cyclizing; porphobilinogen-forming) (EC 4.2.1.24), encoded by SNS16957.1.
- 4 Porphobilinogen + H2O → Hydroxymethylbilane + 4 NH3 in the cytosol. porphobilinogen:(4-[2-carboxyethyl]-3-[carboxymethyl]pyrrol-2-yl)methyltransferase (hydrolysing) (EC 2.5.1.61, 4.3.1.8), encoded by SNS16472.1.
- Hydroxymethylbilane ⇌ UroporphyrinogenIII + H2O in the cytosol. Hydroxymethylbilane hydro-lyase(cyclizing) (EC 4.2.1.75), encoded by SNS16505.1.
- 4 H+ + UroporphyrinogenIII → 4 CO2 + CoproporphyrinogenIII in the cytosol. Uroporphyrinogen-III carboxy-lyase (EC 4.1.1.37), encoded by SNS19876.1.
- CoproporphyrinogenIII + 2 S-Adenosyl-L-methionine → ProtoporphyrinogenIX + 2 5'-Deoxyadenosine + 2 CO2 + 2 L-Methionine in the cytosol. coproporphyrinogen-III:S-adenosyl-L-methionine oxidoreductase(decarboxylating) (EC 1.3.98.3, 1.3.99.22), encoded by SNS35220.1.
- O2 + 2 H+ + CoproporphyrinogenIII → 2 H2O + 2 CO2 + ProtoporphyrinogenIX in the cytosol. Coproporphyrinogen:oxygen oxidoreductase(decarboxylating) (EC 1.3.3.3), encoded by SNT02773.1.
- NAD + Precorrin 2 ⇌ Sirohydrochlorin + NADH + 2 H+ in the cytosol. S-Adenosyl-L-methionine:uroporphyrin-III C-methyltransferase (EC 1.3.1.76), encoded by SNS51126.1.
- Siroheme + 2 H+ ⇌ Sirohydrochlorin + Fe2+ in the cytosol. S-Adenosyl-L-methionine:uroporphyrin-III C-methyltransferase (EC 4.99.1.4), encoded by SNS51126.1.
- 4 Fe2+ + O2 + 4 H+ → 2 H2O + 4 fe3 in the cytosol. Fe(II):oxygen oxidoreductase (EC 1.16.3.1), encoded by SNR93559.1 or SNT35175.1.
- Protoporphyrin + Fe2+ ⇌ Heme + 2 H+ in the cytosol. protoheme ferro-lyase (protoporphyrin-forming) (EC 4.99.1.1), encoded by SNT10480.1.
- Heme + Farnesyldiphosphate + H2O → hemeO + PPi + H+ in the cytosol. protoheme IX farnesyltransferase (EC 2.5.1.-), encoded by SNT01712.1 or SNS24231.1.
- L-Threonine phosphate + H+ → CO2 + (R)-1-Aminopropan-2-yl phosphate in the cytosol. L-threonine-O-3-phosphate carboxy-lyase (EC 4.1.1.81), encoded by SNS81486.1.
- (R)-1-Aminopropan-2-yl phosphate + Adenosylcobyric acid + ATP → Adenosyl cobinamide phosphate + ADP + Phosphate + H+ in the cytosol. adenosylcobyric acid:(R)-1-aminopropan-2-yl phosphate ligase (EC 6.3.1.10), encoded by SNS81509.1.
- GTP + Adenosyl cobinamide phosphate → Adenosylcobinamide-GDP + PPi + H+ in the cytosol. Adenosyl cobinamide phosphate guanyltransferase (EC 2.7.7.62), encoded by SNS81442.1.
- alpha-Ribazole + Adenosylcobinamide-GDP ⇌ Calomide + H+ + GMP in the cytosol. Adenosylcobalamin 5'-phosphate synthase (EC 2.7.8.26), encoded by SNS81374.1.
- 5-Aminolevulinate ⇌ L-Glutamate1-semialdehyde in the cytosol. (S)-4-Amino-5-oxopentanoate 4,5-aminomutase (EC 5.4.3.8), encoded by SNS40443.1 or SNS39308.1.
- NADPH + H+ + L-Glutamyl-tRNA-Glu ⇌ NADP + L-Glutamate1-semialdehyde + tRNA-Glu in the cytosol. L-glutamate-semialdehyde: NADP+ oxidoreductase(L-glutamyl-tRNA(Glu)-forming) (EC 1.2.1.70), encoded by SNT10738.1.
- tRNA-Glu + ATP + L-Glutamate → L-Glutamyl-tRNA-Glu + PPi + AMP + H+ in the cytosol. L-Glutamate:tRNA(Glu) ligase (AMP-forming) (EC 6.1.1.17, 6.1.1.24), encoded by SNS67150.1.
- Cobalt-precorrin 5 + H2O ⇌ Cobalt-precorrin 5B + Acetaldehyde in the cytosol. cobalt-precorrin 5A acylhydrolase (EC 3.7.1.12), encoded by SNS08951.1.
- Precorrin 6B + 2 S-Adenosyl-L-methionine → Precorrin 8 + CO2 + 2 S-Adenosyl-homocysteine + 2 H+ in the cytosol. S-Adenosyl-L-methionine:1-precorrin-6Y C5,15-methyltransferase (C-12-decarboxylating) (EC 2.1.1.132), encoded by SNS98167.1.
- 3 H+ + Precorrin 8 ⇌ Hydrogenobyrinate in the cytosol. Precorrin 8X 11,12-methylmutase (EC 5.4.1.2, 5.4.99.61), encoded by SNS98186.1.
- Co2+ + Hydrogenobyrinate diamide + H2O + ATP → Cob(II)yrinate diamide + ADP + Phosphate + 2 H+ in the cytosol. hydrogenobyrinic-acid-a,c-diamide:cobalt cobalt-ligase (ADP-forming) (EC 6.6.1.2), encoded by SNS09013.1.
- FMNH2 + 2 Cob(II)yrinate diamide ⇌ FMN + 3 H+ + 2 Cob(I)yrinate diamide in the cytosol. cob(II)yrinic acid-a,c-diamide:FMN oxidoreductase (EC 1.16.8.1), encoded by SNT06143.1.
- Cob(I)yrinate diamide + ATP + H+ → Triphosphate + Adenosyl cobyrinate diamide in the cytosol. ATP:cob(I)yrinic acid-a,c-diamide Cobeta-adenosyltransferase (EC 2.5.1.17), encoded by SNS81733.1 or SNR90031.1.
- 4 H2O + 4 ATP + 4 L-Glutamine + Adenosyl cobyrinate diamide → 4 ADP + 4 Phosphate + 4 L-Glutamate + 4 H+ + Adenosylcobyric acid in the cytosol. adenosylcobyric acid synthase (glutamine-hydrolysing) (EC 6.3.5.10), encoded by SNS81464.1.
- 1-Aminopropan-2-ol + ATP + Adenosylcobyric acid → ADP + Phosphate + H+ + Adenosyl cobinamide in the cytosol. adenosylcobyric acid:(R)-1-aminopropan-2-ol ligase (ADP-forming) (EC 6.3.1.10), encoded by SNS81509.1.
- Adenosyl cobinamide + ATP → ADP + H+ + Adenosyl cobinamide phosphate in the cytosol. Adenosyl cobinamide kinase (EC 2.7.1.156), encoded by SNS81442.1.
- GTP + Adenosyl cobinamide → GDP + H+ + Adenosyl cobinamide phosphate in the cytosol. rxn04413 (EC 2.7.1.156), encoded by SNS81442.1.
- Cobinamide + ATP + H+ → Triphosphate + Adenosyl cobinamide in the cytosol. ATP:cobinamide Cobeta-adenosyltransferase (EC 2.5.1.17), encoded by SNS81733.1 or SNS81733.1 or SNR90031.1.
- ATP + Cbl → Calomide + Triphosphate in the cytosol. ATP:cob(I)alamin Co-beta-adenosyltransferase (EC 2.5.1.17), encoded by SNR90031.1 or SNS81733.1.
- Cobyrinate + 2 H2O + 2 ATP + 2 L-Glutamine → 2 ADP + 2 Phosphate + 2 L-Glutamate + 2 H+ + Cob(II)yrinate diamide in the cytosol. cobyrinate:L-glutamine amido-ligase (ADP-forming) (EC 6.3.5.11), encoded by SNS81557.1.
- Dimethylbenzimidazole + Nicotinate ribonucleotide ⇌ H+ + Niacin + alpha-Ribazole 5'-phosphate in the cytosol. Nicotinate-nucleotide:dimethylbenzimidazole phospho-D-ribosyltransferase (EC 2.4.2.21), encoded by SNS81418.1.
- alpha-Ribazole 5'-phosphate + H2O → alpha-Ribazole + Phosphate in the cytosol. alpha-ribazole 5-phosphate phosphatase (EC 3.1.3.73), encoded by SNS81397.1.

Genes: SNS47226.1, SNS19876.1, SNS81509.1, SNS98208.1, SNS16472.1, SNS16505.1, SNS81733.1, SNR90031.1, SNS67150.1, SNT01712.1, SNS24231.1, SNS16957.1, SNS51126.1, SNS81486.1, SNS81442.1, SNS40443.1, SNS39308.1, SNS81464.1, SNS35220.1, SNS08951.1, SNS98167.1, SNS09013.1, SNS08940.1, SNT06143.1, SNS98139.1, SNS81397.1, SNT02773.1, SNS81374.1, SNS98231.1, SNS81557.1, SNR93559.1, SNT35175.1, SNS81418.1, SNS98186.1, SNS98126.1, SNT10738.1, SNT10480.1